Path2Models BMID000000141037: Histidine metabolism
Organism: Acidothermus cellulolyticus (strain ATCC 43068 / 11B)
12 reactions and 21 genes.
The model assigns no subsystems; reactions are grouped by the KEGG pathway of their KEGG reaction, so a group may be only a fragment of its pathway. Arrows are two-way because the pipeline did not curate directions.

1. 1-(5-phospho-D-ribosyl)-ATP:diphosphate phospho-alpha-D-ribosyl-transferase, EC 2.4.2.17
   ATP + 5-phosphoribosyl diphosphate <=> diphosphate(3-) + 1-(5-phospho-D-ribosyl)-ATP  (intracellular)
   Genes: Acel_1270 or MetaCyc_GIXW_1300_MONOMER

2. Phosphoribosyl-ATP pyrophosphohydrolase, EC 3.6.1.31
   H(+) + diphosphate(3-) + 1-(5-phosphoribosyl)-5'-AMP <=> 1-(5-phospho-D-ribosyl)-ATP + H2O  (intracellular)
   Genes: MetaCyc_GIXW_1094_MONOMER

3. 5-Amino-2-oxopentanoate:2-oxoglutarate aminotransferase, EC 2.6.1.9
   3-(imidazol-4-yl)-2-oxopropyl phosphate(2-) + L-glutamate <=> L-histidinol phosphate(1-) + 2-oxoglutarate  (intracellular)
   Genes: Acel_0035 or Acel_1059 or MetaCyc_GIXW_1083_MONOMER

4. L-Histidinol-phosphate phosphohydrolase, EC 3.1.3.15
   L-histidinol(1+) + phosphate <=> L-histidinol phosphate(1-) + H2O  (intracellular)
   Genes: Acel_0533 or MetaCyc_GIXW_546_MONOMER

5. D-erythro-1-(Imidazol-4-yl)glycerol 3-phosphate hydro-lyase, EC 4.2.1.19
   3-(imidazol-4-yl)-2-oxopropyl phosphate(2-) + H2O <=> D-erythro-1-(imidazol-4-yl)glycerol 3-phosphate(2-)  (intracellular)
   Genes: Acel_1060 or MetaCyc_GIXW_1084_MONOMER

6. R04558, EC 2.4.2.-, 4.1.3.-
   H(+) + D-erythro-1-(imidazol-4-yl)glycerol 3-phosphate(2-) + 5-amino-1-(5-phospho-D-ribosyl)imidazole-4-carboxamide(2-) + L-glutamate <=> 5-[(5-phospho-1-deoxy-D-ribulos-1-ylimino)methylamino]-1-(5-phospho-D-ribosyl)imidazole-4-carboxamide + L-glutamine zwitterion  (intracellular)
   Genes: Acel_1069 or Acel_1061 or MetaCyc_GIXW_1085_MONOMER

7. N-(5'-Phospho-D-ribosylformimino)-5-amino-1- (5''-phospho-D-ribosyl)-4-imidazolecarboxamide ketol-isomerase, EC 5.3.1.16
   1-(5-phospho-D-ribosyl)-5-[(5-phospho-D-ribosylamino)methylideneamino]imidazole-4-carboxamide(4-) <=> 5-[(5-phospho-1-deoxy-D-ribulos-1-ylimino)methylamino]-1-(5-phospho-D-ribosyl)imidazole-4-carboxamide  (intracellular)
   Genes: Acel_1062 or MetaCyc_GIXW_1086_MONOMER

8. 1-(5-phospho-D-ribosyl)-AMP 1,6-hydrolase, EC 3.5.4.19
   1-(5-phospho-D-ribosyl)-5-[(5-phospho-D-ribosylamino)methylideneamino]imidazole-4-carboxamide(4-) <=> 1-(5-phosphoribosyl)-5'-AMP + H2O  (intracellular)
   Genes: Acel_1070 or MetaCyc_GIXW_1094_MONOMER

9. S-adenosyl-L-methionine:L-histidine N-methyltransferase, EC 2.1.1.-
   H(+) + S-adenosyl-L-homocysteine + N(pros)-methyl-L-histidine <=> L-histidine zwitterion + S-adenosyl-L-methionine  (intracellular)
   Genes: Acel_1160 or Acel_1396

10. L-histidinal:NAD+ oxidoreductase, EC 1.1.1.23
   H2O + L-histidinal + NAD(+) <=> 2 H(+) + NADH(2-) + L-histidine zwitterion  (intracellular)
   Genes: Acel_1058 or MetaCyc_GIXW_1082_MONOMER

11. Imidazole acetaldehyde:NAD+ oxidoreductase, EC 1.2.1.3
   2 H(+) + NADH(2-) + imidazole-4-acetate <=> imidazole-4-acetaldehyde + H2O + NAD(+)  (intracellular)
   Genes: Acel_0437

12. L-Histidinol:NAD+ oxidoreductase, EC 1.1.1.23
   H(+) + NADH(2-) + L-histidinal <=> L-histidinol(1+) + NAD(+)  (intracellular)
   Genes: Acel_1058 or MetaCyc_GIXW_1082_MONOMER